Transport, Inner Membrane in an organism or community that the file does not name
Subsystem of ModelinRefCondition_ade (SystemsBioinformatics/cbmpy), a genome-scale metabolic model of an organism or community that the file does not name. It holds 23 reactions.
The model file names no subsystems; reactions are grouped by the subsystem or pathway that their identifiers have in BiGG, VMH, KEGG or MetaCyc, so a group may be only a fragment of its pathway.

reaction | equation | compartment | EC | gene rule | PMID
Na+/glutamate symport (periplasm) | L-Glutamate [periplasm] + Sodium [periplasm] -> L-Glutamate [cytosol] + Sodium [cytosol] | several | - | - | -
hydrogen transport | H2 [periplasm] <-> H2 [cytosol] | several | - | - | -
manganese (Mn+2) transport in via proton symport (periplasm) | H+ [periplasm] + Mn2+ [periplasm] -> H+ [cytosol] + Mn2+ [cytosol] | several | - | - | -
Bicarbonate transport via ABC system (periplasm) | ATP [cytosol] + H2O [cytosol] + Bicarbonate [periplasm] -> ADP [cytosol] + H+ [cytosol] + Bicarbonate [cytosol] + Phosphate [cytosol] | several | - | - | -
Bicarbonate transport (Na/HCO3 cotransport periplasme) | Sodium [periplasm] + Bicarbonate [periplasm] -> Bicarbonate [cytosol] + Sodium [cytosol] | several | - | - | -
L-histidine transport via ABC system (periplasm) | ATP [cytosol] + H2O [cytosol] + L-Histidine [periplasm] -> ADP [cytosol] + H+ [cytosol] + Phosphate [cytosol] + L-Histidine [cytosol] | several | 3.6.3.21 | - | -
putrescine transport in via proton symport | H+ [periplasm] + Putrescine [periplasm] -> H+ [cytosol] + Putrescine [cytosol] | several | - | - | -
L-proline transport via ABC system (periplasm) | ATP [cytosol] + H2O [cytosol] + L-Proline [periplasm] -> ADP [cytosol] + H+ [cytosol] + Phosphate [cytosol] + L-Proline [cytosol] | several | - | - | -
acetate reversible transport via proton symport (periplasm) | H+ [periplasm] + Acetate [periplasm] <-> H+ [cytosol] + Acetate [cytosol] | several | - | - | -
L-alanine transport via ABC system (periplasm) | ATP [cytosol] + H2O [cytosol] + L-Alanine [periplasm] -> ADP [cytosol] + H+ [cytosol] + Phosphate [cytosol] + L-Alanine [cytosol] | several | - | - | -
D-glucose transport in via proton symport (periplasm) | H+ [periplasm] + D-Glucose [periplasm] <-> D-Glucose [cytosol] + H+ [cytosol] | several | - | - | -
putrescine transport via ABC system (periplasm) | ATP [cytosol] + H2O [cytosol] + Putrescine [periplasm] -> ADP [cytosol] + H+ [cytosol] + Phosphate [cytosol] + Putrescine [cytosol] | several | 3.6.3.31 | - | -
L-leucine transport via ABC system (periplasm) | ATP [cytosol] + H2O [cytosol] + L-Leucine [periplasm] -> ADP [cytosol] + H+ [cytosol] + Phosphate [cytosol] + L-Leucine [cytosol] | several | - | - | -
CO2 transport via diffusion ( cytosol to periplasm ) | CO2 [cytosol] -> CO2 [periplasm] | several | - | - | -
L-arginine transport via ABC system (periplasm) | ATP [cytosol] + H2O [cytosol] + L-Arginine [periplasm] -> ADP [cytosol] + H+ [cytosol] + Phosphate [cytosol] + L-Arginine [cytosol] | several | 3.6.3.21 | - | -
co transport via diffusion (periplasm to cytosol) | Carbon monoxide [periplasm] <-> Carbon monoxide [cytosol] | several | - | - | -
L-lysine transport via ABC system (periplasm) | ATP [cytosol] + H2O [cytosol] + L-Lysine [periplasm] -> ADP [cytosol] + H+ [cytosol] + Phosphate [cytosol] + L-Lysine [cytosol] | several | 3.6.3.21 | - | -
calcium transport via ABC system (periplasm) | ATP [cytosol] + H2O [cytosol] + Calcium [periplasm] -> ADP [cytosol] + H+ [cytosol] + Phosphate [cytosol] + Calcium [cytosol] | several | 3.6.3, 3.6.3.8 | - | -
Nitrate transport via ABC system (periplasm) | ATP [cytosol] + H2O [cytosol] + Nitrate [periplasm] -> ADP [cytosol] + H+ [cytosol] + Phosphate [cytosol] + Nitrate [cytosol] | several | 3.6.3.26 | - | -
spermidine transport via ABC system (periplasm) | ATP [cytosol] + H2O [cytosol] + Spermidine [periplasm] -> ADP [cytosol] + H+ [cytosol] + Phosphate [cytosol] + Spermidine [cytosol] | several | 3.6.3.31 | - | -
H2O transport via diffusion (periplasm) | H2O [periplasm] <-> H2O [cytosol] | several | - | - | -
L-glutamine transport via ABC system (periplasm) | ATP [cytosol] + H2O [cytosol] + L-Glutamine [periplasm] -> ADP [cytosol] + H+ [cytosol] + Phosphate [cytosol] + L-Glutamine [cytosol] | several | 3.6.3.21 | - | -
Cyanate transport via proton symport (periplasm) | H+ [periplasm] + Cyanate [periplasm] -> H+ [cytosol] + Cyanate [cytosol] | several | - | - | -